One subsystem of SRR9205791.asm1 (Gibbons-Lab/2021_microbiome_course_data), a genome-scale metabolic model of an organism or community that the file does not name: 17 reactions and 24 genes.
The model file names no subsystems; reactions are grouped by the subsystem or pathway that their identifiers have in BiGG, VMH, KEGG or MetaCyc, so a group may be only a fragment of its pathway.

1. 3-sulfino-alanine transaminase (irreversible), EC 2.6.1.1
   3-Sulfino-L-alanine + 2-Oxoglutarate + H+ <=> 3-Sulfinopyruvate + L-Glutamate  (cytosol)
   Genes: k141_16_135 or k141_2_6
   MetaNetX MNXR94980

2. Alanyl aminopeptidase (cys-gly), EC 3.4.11.1, 3.4.11.2, 3.4.11.23, 3.4.13.-, 3.4.13.18
   Cys Gly + H2O => L-Cysteine + Glycine  (cytosol)
   Genes: k141_35_96 or k141_72_26 or k141_87_98 or (k141_39_61 and k141_69_48)
   Rhea 28783, 28784; KEGG R00899; MetaNetX MNXR95828

3. Cysteine Desulfhydrase, EC 4.4.1.1, 4.4.1.28, 4.4.1.8
   L-Cysteine + H2O => Hydrogen sulfide + Ammonium + Pyruvate  (cytosol)
   Genes: k141_16_151 or k141_16_56 or k141_42_22
   Rhea 24931, 24932; KEGG R00782; MetaNetX MNXR96994

4. Cysteine synthase, EC 2.5.1.47, 2.5.1.65
   O-Acetyl-L-serine + Hydrogen sulfide => Acetate + L-Cysteine + H+  (cytosol)
   Genes: k141_21_7 or k141_42_22 or k141_45_11
   Rhea 14829, 14830; KEGG R00897; MetaNetX MNXR97007

5. Cysteine desulfurase
   L-Cysteine <=> L-Alanine + Sulfur  (cytosol)
   Genes: k141_95_5
   MetaNetX MNXR138195

6. Cysteine transaminase, EC 2.6.1.1, 2.6.1.3
   2-Oxoglutarate + L-Cysteine => L-Glutamate + Mercaptopyruvate  (cytosol)
   Genes: k141_101_32 or k141_16_135 or k141_2_6
   Rhea 17441, 17442; KEGG R00895, R00896; MetaNetX MNXR96990

7. Cysteine synthase, EC 2.5.1.47, 2.5.1.65
   O-Acetyl-L-serine + Hydrogen sulfide => Acetate + L-Cysteine + H+  (cytosol)
   Genes: k141_21_7
   Rhea 14829, 14830; KEGG R00897; MetaNetX MNXR97007

8. ASPA2
   3-Sulfino-L-alanine + 2-Oxoglutarate + H+ => 3-Sulfinopyruvate + L-Glutamate  (cytosol)
   Genes: k141_2_6

9. Sulfate adenyltransferase, EC 2.7.7.4
   ATP + GTP + H2O + Sulfate => Adenosine 5'-phosphosulfate + GDP + Phosphate + Diphosphate  (cytosol)
   Genes: k141_70_22 and k141_70_23
   MetaNetX MNXR104241

10. Adenylyl-sulfate kinase, EC 2.7.1.25
   Adenosine 5'-phosphosulfate + ATP => ADP + H+ + 3'-Phosphoadenylyl sulfate  (cytosol)
   Genes: k141_70_22 or k141_70_24 or (k141_70_22 and k141_70_23)
   Rhea 24152, 24153; KEGG R00509; MetaNetX MNXR95159

11. Phosphoadenylyl-sulfate reductase (thioredoxin), EC 1.8.4.8
   3'-Phosphoadenylyl sulfate + Reduced thioredoxin => 2 H+ + Adenosine 3',5'-bisphosphate + Sulfite + Oxidized thioredoxin  (cytosol)
   Genes: k141_10_18 or k141_42_129 or k141_56_126
   KEGG R02021; MetaNetX MNXR102376

12. 3',5'-bisphosphate nucleotidase, EC 3.1.3.7, 3.1.3.97
   H2O + Adenosine 3',5'-bisphosphate => AMP + Phosphate  (cytosol)
   Genes: k141_70_26
   Rhea 10040, 10041; KEGG R00188; MetaNetX MNXR96321

13. Sulfite reductase (NADPH2), EC 1.8.1.2
   5 H+ + 3 NADPH + Sulfite => 3 H2O + Hydrogen sulfide + 3 NADP+  (cytosol)
   Genes: k141_15_3
   Rhea 13801, 13802; KEGG R00858; MetaNetX MNXR104650

14. Serine O-acetyltransferase, EC 2.3.1.30
   Acetyl-CoA + L-Serine <=> O-Acetyl-L-serine + CoA  (cytosol)
   Genes: k141_63_12
   Rhea 24560, 24561; KEGG R00586; MetaNetX MNXR104275

15. Cysteine synthase  Thiosulfate, EC 2.5.1.47, 2.5.1.49, 4.2.99.8
   O-Acetyl-L-serine + Reduced thioredoxin + Thiosulfate => Acetate + L-Cysteine + H+ + Sulfite + Oxidized thioredoxin  (cytosol)
   Genes: k141_21_7 or k141_42_22
   KEGG R04859; MetaNetX MNXR95636

16. O-acetyl-L-serine sulfhydrylase, EC 2.5.1.47
   O-Acetyl-L-serine + Thiosulfate => Acetate + S-Sulfo-L-cysteine  (cytosol)
   Genes: k141_21_7 or k141_50_29
   Rhea 30891, 30892; KEGG R03132; MetaNetX MNXR95415

17. S-sulfo-L-cysteine sulfite lyase
   2 Reduced glutathione + S-Sulfo-L-cysteine => L-Cysteine + Oxidized glutathione + H+ + Sulfite  (cytosol)
   MetaNetX MNXR104299

Genes: k141_16_135, k141_2_6, k141_70_22, k141_70_24, k141_70_23, k141_21_7, k141_42_22, k141_35_96, k141_72_26, k141_87_98, k141_39_61, k141_69_48, k141_70_26, k141_16_151, k141_16_56, k141_95_5, k141_45_11, k141_101_32, k141_10_18, k141_42_129, k141_56_126, k141_63_12, k141_50_29, k141_15_3

Subsystem: Cysteine Metabolism